L-histidine degradation VI in Serinicoccus marinus
Subsystem of Serinicoccus-marinus (paromita98/RECONSTRUCTION-OF-GENOME-SCALE-METABOLIC-MODEL), a genome-scale metabolic model of Serinicoccus marinus. It holds 3 reactions and 3 genes.

- L-Histidine -> NH3 + Urocanate in the cytosol. L-histidine ammonia-lyase (urocanate-forming) (EC 4.3.1.3), encoded by NZ_CP043808_1_3081858_3080299.
- H2O + Urocanate -> H+ + 4-Imidazolone-5-propanoate in the cytosol. 4,5-Dihydro-4-oxo-5-imidazolepropanoate hydro-lyase (EC 4.2.1.49), encoded by NZ_CP043808_1_3080200_3078551.
- H2O + H+ + 4-Imidazolone-5-propanoate -> N-Formimino-L-glutamate in the cytosol. 4-imidazolone-5-propanoate amidohydrolase (EC 3.5.2.7), encoded by NZ_CP043808_1_3072871_3071678.